De Novo Triacylglycerol Biosynthesis TG(15:0/18:1(9Z)/18:3(9Z,12Z,15Z)) (SMP0088884, PW089903)

Organism: Rattus norvegicus
Category: Metabolic

Summary
A triglyceride (TG, triacylglycerol, TAG, or triacylglyceride) is an ester derived from glycerol and three fatty acids. Triglycerides are the main constituents of body fat in humans and other animals, as well as vegetable fat. They are also present in the blood to enable the bidirectional transference of adipose fat and blood glucose from the liver, and are a major component of human skin oils (Wikipedia). De novo biosynthesis of triglycerides is also known as the phosphatidic acid pathway, and it is mainly associated with the liver and adipose tissue. All membrane-localized enzymes are coloured dark green in the image. First, dihydroxyacetone phosphate (or glycerone phosphate) from glycolysis is used by the cytosolic enzyme glycerol-3-phosphate dehydrogenase [NAD(+)] to synthesize sn-glycerol 3-phosphate. Second, the mitochondrial outer membrane enzyme glycerol-3-phosphate acyltransferase esterifies an acyl-group to the sn-1 position of sn-glycerol 3-phosphate to form 1-acyl-sn-glycerol 3-phosphate (lysophosphatidic acid or LPA). The next three steps are localized to the endoplasmic reticulum membrane. The enzyme 1-acyl-sn-glycerol-3-phosphate acyltransferase converts LPA into phosphatidic acid (1,2-diacyl-sn-glycerol 3-phosphate) by esterifying an acyl-group to the sn-2 position of the glycerol backbone. Next, magnesium-dependent phosphatidate phosphatase catalyzes the conversion of phosphatidic acid into diacylglycerol. Last, the enzyme diacylglycerol O-acyltransferase synthesizes triacylglycerol from diacylglycerol and a fatty acyl-CoA.

Reactions
1. NADH + Dihydroxyacetone phosphate + Hydrogen Ion => NAD + Glycerol 3-phosphate; catalyst: Glycerol-3-phosphate dehydrogenase [NAD(+)], cytoplasmic (Gpd1l)
2. Pentadecanoyl-CoA + Glycerol 3-phosphate => Coenzyme A + LPA(15:0/0:0); catalyst: Glycerol-3-phosphate acyltransferase 2, mitochondrial (Gpat2)
3. Transport: LPA(15:0/0:0) [Mitochondrial Outer Membrane] => LPA(15:0/0:0) [Endoplasmic Reticulum Membrane]
4. Oleoyl-CoA + LPA(15:0/0:0) => Coenzyme A + PA(15:0/18:1(9Z)); catalyst: 1-acylglycerol-3-phosphate O-acyltransferase 1
5. Water + PA(15:0/18:1(9Z)) => DG(15:0/18:1(9Z)/0:0) + Phosphate; catalyst: Lipin 2
6. DG(15:0/18:1(9Z)/0:0) + alpha-Linolenoyl-CoA => Coenzyme A + TG(15:0/18:1(9Z)/18:3(9Z,12Z,15Z))[iso6]; catalyst: Diacylglycerol O-acyltransferase (Dgat1)

Linked pathways
Glycolysis via Dihydroxyacetone phosphate

Proteins
Glycerol-3-phosphate dehydrogenase [NAD(+)] (Gpd1l, D3ZAP9); Glycerol-3-phosphate acyltransferase 2, mitochondrial (Gpat2, D3ZI76); 1-acylglycerol-3-phosphate O-acyltransferase 1; Lipin 2; Diacylglycerol O-acyltransferase 1 (Dgat1, Q9ERM3)

Metabolites
Coenzyme A; DG(15:0/18:1(9Z)/0:0); Dihydroxyacetone phosphate; Glycerol 3-phosphate; Hydrogen Ion; LPA(15:0/0:0); NAD; NADH; Oleoyl-CoA; PA(15:0/18:1(9Z)); Pentadecanoyl-CoA; Phosphate; TG(15:0/18:1(9Z)/18:3(9Z,12Z,15Z))[iso6]; Water; alpha-Linolenoyl-CoA